AGORA2 Cutibacterium acnes HL027PA1: Glyoxylate and dicarboxylate metabolism
Organism: Cutibacterium acnes HL027PA1
6 reactions and 5 genes.

1. 2-Hydroxy-3-oxoadipate glyoxylate-lyase (carboxylating) (2H3OGL)
   2-Hydroxy-3-oxoadipate + Carbon dioxide <=> 2-Oxoglutarate + glyoxylate + proton  (cytosol)
   Genes: HMPREF9609_RS06820

2. Glyoxylate Oxidase (GLXO1)
   glyoxylate + Water + Nicotinamide adenine dinucleotide => 2 proton + Nicotinamide adenine dinucleotide - reduced + oxalate(2-)  (cytosol)
   Genes: WP_002516030.1
   MetaNetX MNXR100304

3. Glycerate Kinase (GLYCK2), EC 2.7.1.165, 2.7.1.31
   ATP + D-glycerate => D-Glycerate 2-phosphate + ADP + proton  (cytosol)
   Genes: HMPREF9609_RS05230 or WP_002524933.1
   KEGG R08572; MetaNetX MNXR100329

4. Ketohexokinase (D-Xylulose) (KHK2), EC 2.7.1.5
   ATP + D-xylulose => ADP + proton + D-Xylulose 1-phosphate  (cytosol)
   KEGG R01902; MetaNetX MNXR100937

5. D-Fructose 1-Phosphate D-Glyceraldehyde-3-Phosphate-Lyase (FBA4), EC 4.1.2.19
   D-Xylulose 1-phosphate <=> Dihydroxyacetone phosphate + glycolaldehyde  (cytosol)
   KEGG R01785; MetaNetX MNXR99462

6. Phosphoglycolate Phosphatase (PGLYCP), EC 3.1.3.18
   2-phosphonatoglycolate(3-) + Water => glycolate + hydrogenphosphate  (cytosol)
   Genes: HMPREF9609_RS04655
   MetaNetX MNXR4193